Butirosin and neomycin biosynthesis in Listeria monocytogenes serotype 4a (strain M7)
Subsystem of Path2Models BMID000000142325, a genome-scale metabolic model of Listeria monocytogenes serotype 4a (strain M7). It holds 3 reactions and 2 genes.
The model assigns no subsystems; reactions are grouped by the KEGG pathway of their KEGG reaction, so a group may be only a fragment of its pathway. Arrows are two-way because the pipeline did not curate directions.

- H(+) + beta-D-glucose 6-phosphate(2-) + ADP <-> ATP + D-glucopyranose in the intracellular. ATP:D-glucose 6-phosphotransferase (EC 2.7.1.1, 2.7.1.2), encoded by LMM7_1424.
- 2 H(+) + flavin mononucleotide + NADPH <-> FMNH2 + NADP(+) in the intracellular. FMNH2:NADP+ oxidoreductase (EC 1.5.1.-, 1.5.1.29, 1.5.1.38, 1.5.1.39), encoded by LMM7_2389.
- 2 H(+) + NADH(2-) + flavin mononucleotide <-> FMNH2 + NAD(+) in the intracellular. FMNH2:NAD+ oxidoreductase (EC 1.5.1.-, 1.5.1.29, 1.5.1.39, 1.5.1.41, 1.5.1.42), encoded by LMM7_2389.

Genes: LMM7_1424, LMM7_2389